SRR9274793.asm1 (Gibbons-Lab/2021_microbiome_course_data): ATP-driven transport
Organism: an organism or community that the file does not name
12 reactions and 15 genes.
The model file names no subsystems; reactions are grouped by the subsystem or pathway that their identifiers have in BiGG, VMH, KEGG or MetaCyc, so a group may be only a fragment of its pathway.

1. L-arginine transport via ABC system (ARGabc), EC 3.6.3.21
   L-Arginine [extracellular space] + ATP [cytosol] + H2O [cytosol] → ADP [cytosol] + L-Arginine [cytosol] + H+ [cytosol] + Phosphate [cytosol]
   Genes: k141_104_33 or k141_148_49 or k141_149_49 or k141_58_89 or (k141_149_49 and k141_58_88) or (k141_149_49 and k141_149_50 and k141_58_88)

2. L-asparagine transport via ABC system (ASNabc)
   L-Asparagine [extracellular space] + ATP [cytosol] + H2O [cytosol] → ADP [cytosol] + L-Asparagine [cytosol] + H+ [cytosol] + Phosphate [cytosol]
   Genes: k141_104_33 or k141_148_49 or k141_149_49 or k141_58_89

3. Glycine transport via ABC system (GLYabc)
   ATP [cytosol] + Glycine [extracellular space] + H2O [cytosol] → ADP [cytosol] + Glycine [cytosol] + H+ [cytosol] + Phosphate [cytosol]
   Genes: k141_104_33 or k141_148_49 or k141_149_49 or k141_58_89

4. L-lysine transport via ABC system (LYSabc), EC 3.6.3.21
   ATP [cytosol] + H2O [cytosol] + L-Lysine [extracellular space] → ADP [cytosol] + H+ [cytosol] + L-Lysine [cytosol] + Phosphate [cytosol]
   Genes: k141_104_33 or k141_104_36 or k141_148_49 or k141_149_49 or k141_58_89

5. NAabc
   ATP [cytosol] + H2O [cytosol] + Sodium [extracellular space] → ADP [cytosol] + H+ [cytosol] + Sodium [cytosol] + Phosphate [cytosol]
   Genes: k141_118_33 or k141_71_5

6. NO3abc
   ATP [cytosol] + H2O [cytosol] + Nitrate [extracellular space] → ADP [cytosol] + H+ [cytosol] + Nitrate [cytosol] + Phosphate [cytosol]
   Genes: k141_101_28

7. PHEabc
   ATP [cytosol] + H2O [cytosol] + L-Phenylalanine [extracellular space] → ADP [cytosol] + H+ [cytosol] + L-Phenylalanine [cytosol] + Phosphate [cytosol]
   Genes: k141_104_33 or k141_148_49 or k141_149_49 or k141_58_89

8. Raffinose transport via ABC system (import) (RAFFabc)
   ATP [cytosol] + H2O [cytosol] + Raffinose [extracellular space] → ADP [cytosol] + H+ [cytosol] + Phosphate [cytosol] + Raffinose [cytosol]
   Genes: k141_151_108

9. L-serine transport via ABC system (SERabc)
   ATP [cytosol] + H2O [cytosol] + L-Serine [extracellular space] → ADP [cytosol] + H+ [cytosol] + Phosphate [cytosol] + L-Serine [cytosol]
   Genes: k141_104_33 or k141_148_49 or k141_149_49 or k141_58_89

10. L-threonine transport via ABC system (THRabc)
   ATP [cytosol] + H2O [cytosol] + L-Threonine [extracellular space] → ADP [cytosol] + H+ [cytosol] + Phosphate [cytosol] + L-Threonine [cytosol]
   Genes: k141_104_33 or k141_148_49 or k141_149_49 or k141_58_89 or (k141_61_15 and k141_61_16 and k141_61_17 and k141_61_18)

11. TRPabc
   ATP [cytosol] + H2O [cytosol] + L-Tryptophan [extracellular space] → ADP [cytosol] + H+ [cytosol] + Phosphate [cytosol] + L-Tryptophan [cytosol]
   Genes: k141_104_33 or k141_148_49 or k141_149_49 or k141_58_89

12. TYRabc
   ATP [cytosol] + H2O [cytosol] + L-Tyrosine [extracellular space] → ADP [cytosol] + H+ [cytosol] + Phosphate [cytosol] + L-Tyrosine [cytosol]
   Genes: k141_104_33 or k141_148_49 or k141_149_49 or k141_58_89

Genes: k141_104_33, k141_148_49, k141_149_49, k141_58_89, k141_58_88, k141_149_50, k141_104_36, k141_118_33, k141_71_5, k141_101_28, k141_151_108, k141_61_15, k141_61_16, k141_61_17, k141_61_18